iOpol (iAMB-RWTH-Aachen/Opol-GSMM): Sphingolipid metabolism
Organism: an organism or community that the file does not name
24 reactions and 12 genes.
The model file names no subsystems; reactions are grouped by the subsystem or pathway that their identifiers have in BiGG, VMH, KEGG or MetaCyc, so a group may be only a fragment of its pathway.

1. sphingoid base-phosphate phosphatase (phytosphingosine 1-phosphate), endoplasmic reticulum (SBPP2er), EC 3.1.3
   H2O + Phytosphingosine 1-phosphate -> Phosphate + Phytosphingosine  (endoplasmic reticulum)
   Genes: OGAPODRAFT_76440

2. Ceramide-2 synthase (24C), endoplasmic reticular (CERS224er)
   Tetracosanoyl-CoA + Phytosphingosine -> H+ + CoA + Phytoceramide(C18:C24)  (endoplasmic reticulum)
   Genes: OGAPODRAFT_15936 or OGAPODRAFT_16270

3. alkaline ceramidase (ceramide-2), endoplasmic reticulum (CERASE224er), EC 3.5.1.23
   H+ + CoA + Phytoceramide(C18:C24) -> Tetracosanoyl-CoA + Phytosphingosine  (endoplasmic reticulum)
   Genes: OGAPODRAFT_16270

4. Ceramide-2 synthase (26C), endoplasmic reticular (CERS226er)
   Hexacosanoyl-CoA + Phytosphingosine -> H+ + CoA + Phytoceramide(C18:C26)  (endoplasmic reticulum)
   Genes: OGAPODRAFT_15936 or OGAPODRAFT_16270

5. alkaline ceramidase (ceramide-2), endoplasmic reticulum (CERASE226er), EC 3.5.1.23
   H+ + CoA + Phytoceramide(C18:C26) -> Hexacosanoyl-CoA + Phytosphingosine  (endoplasmic reticulum)
   Genes: OGAPODRAFT_16270

6. Ceramide-1 synthase (26C), endoplasmic reticular (CERS126er), EC 2.3.1.24
   Sphinganine + Hexacosanoyl-CoA -> H+ + CoA + Ceramide-1 (Sphinganine:n-C26:0)  (endoplasmic reticulum)
   Genes: OGAPODRAFT_15936 or OGAPODRAFT_16270

7. alkaline ceramidase (ceramide-1), endoplasmic reticulum (CERASE126er), EC 3.5.1.23
   H+ + CoA + Ceramide-1 (Sphinganine:n-C26:0) -> Sphinganine + Hexacosanoyl-CoA  (endoplasmic reticulum)
   Genes: OGAPODRAFT_16270

8. Ceramide-1 synthase (24C), endoplasmic reticular (CERS124er), EC 2.3.1.24
   Sphinganine + Tetracosanoyl-CoA -> H+ + CoA + Ceramide-1 (Sphinganine:n-C24:0)  (endoplasmic reticulum)
   Genes: OGAPODRAFT_15936 or OGAPODRAFT_16270

9. alkaline ceramidase (ceramide-1), endoplasmic reticulum (CERASE124er), EC 3.5.1.23
   H+ + CoA + Ceramide-1 (Sphinganine:n-C24:0) -> Sphinganine + Tetracosanoyl-CoA  (endoplasmic reticulum)
   Genes: OGAPODRAFT_16270

10. sphingoid base-phosphate phosphatase (sphinganine 1-phosphatase), endoplasmic reticulum (SBPP1er), EC 3.1.3.4, 3.1.3.-
   H2O + Sphinganine 1-phosphate -> Phosphate + Sphinganine  (endoplasmic reticulum)
   Genes: OGAPODRAFT_76440

11. serine C-palmitoyltransferase (SERPT), EC 2.3.1.50
   H+ + Palmitoyl-CoA + L-Serine -> CoA + CO2 + 3-Dehydrosphinganine  (cytosol)
   Genes: OGAPODRAFT_74426 and OGAPODRAFT_16570

12. 3-Dehydrosphinganine reductase (3DSPHR), EC 1.1.1.102
   H+ + NADPH + 3-Dehydrosphinganine -> Sphinganine + NADP  (cytosol)
   Genes: OGAPODRAFT_97665

13. Ceramide-1 synthase (24C) (CERS124), EC 2.3.1.24
   Sphinganine + Tetracosanoyl-CoA -> H+ + CoA + Ceramide-1 (Sphinganine:n-C24:0)  (cytosol)
   Genes: OGAPODRAFT_15936 or OGAPODRAFT_15598

14. Ceramide-1 synthase (26C) (CERS126), EC 2.3.1.24
   Hexacosanoyl-CoA + Sphinganine -> H+ + CoA + Ceramide-1 (Sphinganine:n-C26:0)  (cytosol)
   Genes: OGAPODRAFT_15936 or OGAPODRAFT_15598

15. Phytosphingosine synthesis (PSPHS), EC 1.14.13.169
   H+ + Sphinganine + NADPH + Oxygen -> H2O + NADP + Phytosphingosine  (cytosol)
   Genes: OGAPODRAFT_16052

16. Ceramide-2 synthase (24C) (CERS224), EC 2.3.1.24
   Tetracosanoyl-CoA + Phytosphingosine -> H+ + CoA + Phytoceramide(C18:C24)  (cytosol)
   Genes: OGAPODRAFT_15936 or OGAPODRAFT_15598

17. Ceramide-3 synthase (24C) (CERS324)
   H+ + NADPH + Oxygen + Phytoceramide(C18:C24) -> H2O + NADP + Ceramide-3 (Phytosphingosine:n-C24:0OH)  (cytosol)
   Genes: OGAPODRAFT_15994

18. Ceramide-2 synthase (26C) (CERS226), EC 2.3.1.24
   Hexacosanoyl-CoA + Phytosphingosine -> H+ + CoA + Phytoceramide(C18:C26)  (cytosol)
   Genes: OGAPODRAFT_15936 or OGAPODRAFT_15598

19. Ceramide-3 synthase (26C) (CERS326)
   H+ + NADPH + Oxygen + Phytoceramide(C18:C26) -> H2O + NADP + Ceramide-3 (Phytosphingosine:n-C26:0OH)  (cytosol)
   Genes: OGAPODRAFT_15994

20. sphingolipid long chain base kinase (phytosphingosine) (SLCBK2), EC 2.7.1.91
   ATP + Phytosphingosine -> ADP + H+ + Phytosphingosine 1-phosphate  (cytosol)
   Genes: OGAPODRAFT_90970

21. phytosphingosine phosphate lyase (PSPHPL), EC 4.1.2.27
   Phytosphingosine 1-phosphate -> Ethanolamine phosphate + 2-Hydroxy-hexadecanal  (cytosol)
   Genes: OGAPODRAFT_95083

22. sphingolipid long chain base kinase (sphinganine) (SLCBK1), EC 2.7.1.91
   ATP + Sphinganine -> ADP + H+ + Sphinganine 1-phosphate  (cytosol)
   Genes: OGAPODRAFT_90970

23. sphinganine phosphate lyase (SPHPL), EC 4.1.2.27
   Sphinganine 1-phosphate -> Ethanolamine phosphate + Hexadecanal  (cytosol)
   Genes: OGAPODRAFT_95083

24. sphingomyelin phosphodiesterase (SMPDE), EC 3.1.4.12
   H2O + Sphingomyelin -> H+ + Average ceramide + Choline phosphate  (cytosol)
   Genes: OGAPODRAFT_40930 Closed in the default model.

Genes: OGAPODRAFT_15994, OGAPODRAFT_15936, OGAPODRAFT_16270, OGAPODRAFT_95083, OGAPODRAFT_76440, OGAPODRAFT_15598, OGAPODRAFT_97665, OGAPODRAFT_16052, OGAPODRAFT_74426, OGAPODRAFT_16570, OGAPODRAFT_90970, OGAPODRAFT_40930